One subsystem of KBase model GCF_000287355.1, a genome-scale metabolic model of secondary endosymbiont of Heteropsylla cubana: 4 reactions.
The model file names no subsystems; reactions are grouped by the subsystem or pathway that their identifiers have in BiGG, VMH, KEGG or MetaCyc, so a group may be only a fragment of its pathway.

reaction | equation | compartment | EC | gene rule | PMID
4,5-Dihydro-4-oxo-5-imidazolepropanoate hydro-lyase | H+ + 4-Imidazolone-5-propanoate => H2O + Urocanate | cytosol | 4.2.1.49 | - | -
L-histidine ammonia-lyase (urocanate-forming) | NH3 + Urocanate => L-Histidine | cytosol | 4.3.1.3 | - | -
N-carbamyl-L-glutamate amidohydrolase | CO2 + NH3 + L-Glutamate => H2O + 2 H+ + N-Carbamyl-L-glutamate | cytosol | 3.5.1.87 | - | -
rxn03329 | H+ + N-Carbamyl-L-glutamate => H2O + Hydantoin-propionate | cytosol | - | - | -

Subsystem: Histidine metabolism